A KEGG organism pathway
Organism: Caldimonas aquatica (Prokaryotes > Bacteria > Betaproteobacteria > Caldimonas)
Genes are placed on KEGG's reference pathway by orthology. The organism may not use every step.

[Reaction sequence 1]
(1) Acetyl-[acyl-carrier protein] + Malonyl-[acyl-carrier protein] => Acetoacetyl-[acp]. Acetyl-[acyl-carrier protein] + Malonyl-[acyl-carrier protein] <=> Acetoacetyl-[acp] + CO2 + Acyl-carrier protein (R04355, EC 2.3.1.179). Catalysed by 3-oxoacyl-[acyl-carrier-protein] synthase II: fabF (OMP39_02735).
(2) Acetoacetyl-[acp] => (3R)-3-Hydroxybutanoyl-[acyl-carrier protein]. (3R)-3-Hydroxybutanoyl-[acyl-carrier protein] + NADP+ <=> Acetoacetyl-[acp] + NADPH + H+ (R04533, EC 1.1.1.100). Catalysed by 3-oxoacyl-[acyl-carrier protein] reductase: fabG (OMP39_00230), OMP39_01995, fabG (OMP39_02725), OMP39_11035.
(3) (3R)-3-Hydroxybutanoyl-[acyl-carrier protein] => But-2-enoyl-[acyl-carrier protein]. (3R)-3-Hydroxybutanoyl-[acyl-carrier protein] <=> But-2-enoyl-[acyl-carrier protein] + H2O (R04428, EC 4.2.1.59). Catalysed by 3-hydroxyacyl-[acyl-carrier-protein] dehydratase: fabZ (OMP39_08520).
(4) But-2-enoyl-[acyl-carrier protein] => Butyryl-[acp]. Butyryl-[acp] + NAD+ <=> But-2-enoyl-[acyl-carrier protein] + NADH + H+ (R04429, EC 1.3.1.9). Catalysed by enoyl-[acyl-carrier protein] reductase I: fabI (OMP39_07055). Alternatively: Butyryl-[acp] + NADP+ <=> But-2-enoyl-[acyl-carrier protein] + NADPH + H+ (R04430, EC 1.3.1.10). Catalysed by enoyl-[acyl-carrier protein] reductase I: fabI.
(5) Butyryl-[acp] + Malonyl-[acyl-carrier protein] => 3-Oxohexanoyl-[acp]. Butyryl-[acp] + Malonyl-[acyl-carrier protein] <=> 3-Oxohexanoyl-[acp] + CO2 + Acyl-carrier protein (R04952, EC 2.3.1.179). Catalysed by 3-oxoacyl-[acyl-carrier-protein] synthase II: fabF.
(6) 3-Oxohexanoyl-[acp] => (3R)-3-Hydroxyhexanoyl-[acyl-carrier protein]. (3R)-3-Hydroxyhexanoyl-[acyl-carrier protein] + NADP+ <=> 3-Oxohexanoyl-[acp] + NADPH + H+ (R04953, EC 1.1.1.100). Catalysed by 3-oxoacyl-[acyl-carrier protein] reductase: fabG, OMP39_01995, OMP39_11035.
(7) (3R)-3-Hydroxyhexanoyl-[acyl-carrier protein] => trans-Hex-2-enoyl-[acp]. (3R)-3-Hydroxyhexanoyl-[acyl-carrier protein] <=> trans-Hex-2-enoyl-[acp] + H2O (R04954, EC 4.2.1.59). Catalysed by 3-hydroxyacyl-[acyl-carrier-protein] dehydratase: fabZ.
(8) trans-Hex-2-enoyl-[acp] => Hexanoyl-[acp]. Hexanoyl-[acp] + NAD+ <=> trans-Hex-2-enoyl-[acp] + NADH + H+ (R04955, EC 1.3.1.9). Catalysed by enoyl-[acyl-carrier protein] reductase I: fabI. Alternatively: Hexanoyl-[acp] + NADP+ <=> trans-Hex-2-enoyl-[acp] + NADPH + H+ (R04956, EC 1.3.1.10). Catalysed by enoyl-[acyl-carrier protein] reductase I: fabI.
(9) Hexanoyl-[acp] + Malonyl-[acyl-carrier protein] => 3-Oxooctanoyl-[acp]. Hexanoyl-[acp] + Malonyl-[acyl-carrier protein] <=> 3-Oxooctanoyl-[acp] + CO2 + Acyl-carrier protein (R04957, EC 2.3.1.179). Catalysed by 3-oxoacyl-[acyl-carrier-protein] synthase II: fabF.
(10) 3-Oxooctanoyl-[acp] => (3R)-3-Hydroxyoctanoyl-[acyl-carrier protein]. (3R)-3-Hydroxyoctanoyl-[acyl-carrier protein] + NADP+ <=> 3-Oxooctanoyl-[acp] + NADPH + H+ (R04536, EC 1.1.1.100). Catalysed by 3-oxoacyl-[acyl-carrier protein] reductase: fabG, OMP39_01995, OMP39_11035.
(11) (3R)-3-Hydroxyoctanoyl-[acyl-carrier protein] => trans-Oct-2-enoyl-[acp]. (3R)-3-Hydroxyoctanoyl-[acyl-carrier protein] <=> trans-Oct-2-enoyl-[acp] + H2O (R04537, EC 4.2.1.59). Catalysed by 3-hydroxyacyl-[acyl-carrier-protein] dehydratase: fabZ.
(12) trans-Oct-2-enoyl-[acp] => Octanoyl-[acp]. Octanoyl-[acp] + NAD+ <=> trans-Oct-2-enoyl-[acp] + NADH + H+ (R04958, EC 1.3.1.9). Catalysed by enoyl-[acyl-carrier protein] reductase I: fabI. Alternatively: Octanoyl-[acp] + NADP+ <=> trans-Oct-2-enoyl-[acp] + NADPH + H+ (R04959, EC 1.3.1.10). Catalysed by enoyl-[acyl-carrier protein] reductase I: fabI.
(13) Octanoyl-[acp] + Malonyl-[acyl-carrier protein] => 3-Oxodecanoyl-[acp]. Octanoyl-[acp] + Malonyl-[acyl-carrier protein] <=> 3-Oxodecanoyl-[acp] + CO2 + Acyl-carrier protein (R04960, EC 2.3.1.179). Catalysed by 3-oxoacyl-[acyl-carrier-protein] synthase II: fabF.
(14) 3-Oxodecanoyl-[acp] => (3R)-3-Hydroxydecanoyl-[acyl-carrier protein]. (3R)-3-Hydroxydecanoyl-[acyl-carrier protein] + NADP+ <=> 3-Oxodecanoyl-[acp] + NADPH (R04534, EC 1.1.1.100). Catalysed by 3-oxoacyl-[acyl-carrier protein] reductase: fabG, OMP39_01995, OMP39_11035.
(15) (3R)-3-Hydroxydecanoyl-[acyl-carrier protein] => trans-Dec-2-enoyl-[acp]. (3R)-3-Hydroxydecanoyl-[acyl-carrier protein] <=> trans-Dec-2-enoyl-[acp] + H2O (R04535, EC 4.2.1.59). Catalysed by 3-hydroxyacyl-[acyl-carrier-protein] dehydratase: fabZ.
(16) trans-Dec-2-enoyl-[acp] => Decanoyl-[acp]. Decanoyl-[acp] + NAD+ <=> trans-Dec-2-enoyl-[acp] + NADH + H+ (R04961, EC 1.3.1.9). Catalysed by enoyl-[acyl-carrier protein] reductase I: fabI. Alternatively: Decanoyl-[acp] + NADP+ <=> trans-Dec-2-enoyl-[acp] + NADPH + H+ (R04962, EC 1.3.1.10). Catalysed by enoyl-[acyl-carrier protein] reductase I: fabI.
(17) Decanoyl-[acp] + Malonyl-[acyl-carrier protein] => 3-Oxododecanoyl-[acp]. Decanoyl-[acp] + Malonyl-[acyl-carrier protein] <=> 3-Oxododecanoyl-[acp] + CO2 + Acyl-carrier protein (R04963, EC 2.3.1.179). Catalysed by 3-oxoacyl-[acyl-carrier-protein] synthase II: fabF.
(18) 3-Oxododecanoyl-[acp] => (3R)-3-Hydroxydodecanoyl-[acyl-carrier protein]. (3R)-3-Hydroxydodecanoyl-[acyl-carrier protein] + NADP+ <=> 3-Oxododecanoyl-[acp] + NADPH + H+ (R04964, EC 1.1.1.100). Catalysed by 3-oxoacyl-[acyl-carrier protein] reductase: fabG, OMP39_01995, OMP39_11035.
(19) (3R)-3-Hydroxydodecanoyl-[acyl-carrier protein] => trans-Dodec-2-enoyl-[acp]. (3R)-3-Hydroxydodecanoyl-[acyl-carrier protein] <=> trans-Dodec-2-enoyl-[acp] + H2O (R04965, EC 4.2.1.59). Catalysed by 3-hydroxyacyl-[acyl-carrier-protein] dehydratase: fabZ.
(20) trans-Dodec-2-enoyl-[acp] => Dodecanoyl-[acyl-carrier protein]. Dodecanoyl-[acyl-carrier protein] + NAD+ <=> trans-Dodec-2-enoyl-[acp] + NADH + H+ (R04724, EC 1.3.1.9). Catalysed by enoyl-[acyl-carrier protein] reductase I: fabI. Alternatively: Dodecanoyl-[acyl-carrier protein] + NADP+ <=> trans-Dodec-2-enoyl-[acp] + NADPH + H+ (R04725, EC 1.3.1.10). Catalysed by enoyl-[acyl-carrier protein] reductase I: fabI.
(21) Dodecanoyl-[acyl-carrier protein] + Malonyl-[acyl-carrier protein] => 3-Oxotetradecanoyl-[acp]. Dodecanoyl-[acyl-carrier protein] + Malonyl-[acyl-carrier protein] <=> 3-Oxotetradecanoyl-[acp] + CO2 + Acyl-carrier protein (R04726, EC 2.3.1.179). Catalysed by 3-oxoacyl-[acyl-carrier-protein] synthase II: fabF.
(22) 3-Oxotetradecanoyl-[acp] => (3R)-3-Hydroxytetradecanoyl-[acyl-carrier protein]. (3R)-3-Hydroxytetradecanoyl-[acyl-carrier protein] + NADP+ <=> 3-Oxotetradecanoyl-[acp] + NADPH + H+ (R04566, EC 1.1.1.100). Catalysed by 3-oxoacyl-[acyl-carrier protein] reductase: fabG, OMP39_01995, OMP39_11035.
(23) (3R)-3-Hydroxytetradecanoyl-[acyl-carrier protein] => trans-Tetradec-2-enoyl-[acp]. (3R)-3-Hydroxytetradecanoyl-[acyl-carrier protein] <=> trans-Tetradec-2-enoyl-[acp] + H2O (R04568, EC 4.2.1.59). Catalysed by 3-hydroxyacyl-[acyl-carrier-protein] dehydratase: fabZ.
(24) trans-Tetradec-2-enoyl-[acp] => Tetradecanoyl-[acp]. Tetradecanoyl-[acp] + NAD+ <=> trans-Tetradec-2-enoyl-[acp] + NADH + H+ (R04966, EC 1.3.1.9). Catalysed by enoyl-[acyl-carrier protein] reductase I: fabI. Alternatively: Tetradecanoyl-[acp] + NADP+ <=> trans-Tetradec-2-enoyl-[acp] + NADPH + H+ (R04967, EC 1.3.1.10). Catalysed by enoyl-[acyl-carrier protein] reductase I: fabI.
(25) Tetradecanoyl-[acp] + Malonyl-[acyl-carrier protein] => 3-Oxohexadecanoyl-[acp]. Tetradecanoyl-[acp] + Malonyl-[acyl-carrier protein] <=> 3-Oxohexadecanoyl-[acp] + CO2 + Acyl-carrier protein (R04968, EC 2.3.1.179). Catalysed by 3-oxoacyl-[acyl-carrier-protein] synthase II: fabF.
(26) 3-Oxohexadecanoyl-[acp] => (3R)-3-Hydroxypalmitoyl-[acyl-carrier protein]. (3R)-3-Hydroxypalmitoyl-[acyl-carrier protein] + NADP+ <=> 3-Oxohexadecanoyl-[acp] + NADPH + H+ (R04543, EC 1.1.1.100). Catalysed by 3-oxoacyl-[acyl-carrier protein] reductase: fabG, OMP39_01995, OMP39_11035.
(27) (3R)-3-Hydroxypalmitoyl-[acyl-carrier protein] => trans-Hexadec-2-enoyl-[acp]. (3R)-3-Hydroxypalmitoyl-[acyl-carrier protein] <=> trans-Hexadec-2-enoyl-[acp] + H2O (R04544, EC 4.2.1.59). Catalysed by 3-hydroxyacyl-[acyl-carrier-protein] dehydratase: fabZ.
(28) trans-Hexadec-2-enoyl-[acp] => Hexadecanoyl-[acp]. Hexadecanoyl-[acp] + NAD+ <=> trans-Hexadec-2-enoyl-[acp] + NADH + H+ (R04969, EC 1.3.1.9). Catalysed by enoyl-[acyl-carrier protein] reductase I: fabI. Alternatively: Hexadecanoyl-[acp] + NADP+ <=> trans-Hexadec-2-enoyl-[acp] + NADPH + H+ (R04970, EC 1.3.1.10). Catalysed by enoyl-[acyl-carrier protein] reductase I: fabI.

[Reaction sequence 2]
(1) Palmitoyl-CoA => trans-Hexadec-2-enoyl-CoA. Palmitoyl-CoA + FAD <=> trans-Hexadec-2-enoyl-CoA + FADH2 (R01279, EC 1.3.8.7). Catalysed by acyl-CoA dehydrogenase: OMP39_06905, OMP39_09280.
(2) trans-Hexadec-2-enoyl-CoA <=> (S)-3-Hydroxyhexadecanoyl-CoA. (S)-3-Hydroxyhexadecanoyl-CoA <=> trans-Hexadec-2-enoyl-CoA + H2O (R04738, EC 4.2.1.17). Catalysed by enoyl-CoA hydratase: OMP39_03125.
(3) (S)-3-Hydroxyhexadecanoyl-CoA <=> 3-Oxopalmitoyl-CoA. (S)-3-Hydroxyhexadecanoyl-CoA + NAD+ <=> 3-Oxopalmitoyl-CoA + NADH + H+ (R04737, EC 1.1.1.35). Catalysed by 3-hydroxyacyl-CoA dehydrogenase: OMP39_02540, OMP39_07930.
(4) 3-Oxopalmitoyl-CoA <=> Tetradecanoyl-CoA + Acetyl-CoA. Tetradecanoyl-CoA + Acetyl-CoA <=> CoA + 3-Oxopalmitoyl-CoA (R03991, EC 2.3.1.16). Catalysed by acetyl-CoA acyltransferase: OMP39_02545.
(5) Tetradecanoyl-CoA => trans-Tetradec-2-enoyl-CoA. Tetradecanoyl-CoA + FAD <=> trans-Tetradec-2-enoyl-CoA + FADH2 (R03990, EC 1.3.8.7). Catalysed by acyl-CoA dehydrogenase: OMP39_06905, OMP39_09280.
(6) trans-Tetradec-2-enoyl-CoA <=> (S)-3-Hydroxytetradecanoyl-CoA. (S)-3-Hydroxytetradecanoyl-CoA <=> trans-Tetradec-2-enoyl-CoA + H2O (R04740, EC 4.2.1.17). Catalysed by enoyl-CoA hydratase: OMP39_03125.
(7) (S)-3-Hydroxytetradecanoyl-CoA <=> 3-Oxotetradecanoyl-CoA. (S)-3-Hydroxytetradecanoyl-CoA + NAD+ <=> 3-Oxotetradecanoyl-CoA + NADH (R04739, EC 1.1.1.35). Catalysed by 3-hydroxyacyl-CoA dehydrogenase: OMP39_02540, OMP39_07930.
(8) 3-Oxotetradecanoyl-CoA <=> Lauroyl-CoA + Acetyl-CoA. Lauroyl-CoA + Acetyl-CoA <=> CoA + 3-Oxotetradecanoyl-CoA (R03858, EC 2.3.1.16). Catalysed by acetyl-CoA acyltransferase: OMP39_02545.
(9) Lauroyl-CoA => 2-trans-Dodecenoyl-CoA. Lauroyl-CoA + FAD <=> 2-trans-Dodecenoyl-CoA + FADH2 (R03857, EC 1.3.8.7). Catalysed by acyl-CoA dehydrogenase: OMP39_06905, OMP39_09280.
(10) 2-trans-Dodecenoyl-CoA <=> (S)-3-Hydroxydodecanoyl-CoA. (S)-3-Hydroxydodecanoyl-CoA <=> 2-trans-Dodecenoyl-CoA + H2O (R04170, EC 4.2.1.17). Catalysed by enoyl-CoA hydratase: OMP39_03125.
(11) (S)-3-Hydroxydodecanoyl-CoA <=> 3-Oxododecanoyl-CoA. (S)-3-Hydroxydodecanoyl-CoA + NAD+ <=> 3-Oxododecanoyl-CoA + NADH + H+ (R04741, EC 1.1.1.35). Catalysed by 3-hydroxyacyl-CoA dehydrogenase: OMP39_02540, OMP39_07930.
(12) 3-Oxododecanoyl-CoA <=> Decanoyl-CoA + Acetyl-CoA. Decanoyl-CoA + Acetyl-CoA <=> CoA + 3-Oxododecanoyl-CoA (R04742, EC 2.3.1.16). Catalysed by acetyl-CoA acyltransferase: OMP39_02545.
(13) Decanoyl-CoA => trans-Dec-2-enoyl-CoA. Decanoyl-CoA + FAD <=> trans-Dec-2-enoyl-CoA + FADH2 (R04754, EC 1.3.8.7). Catalysed by acyl-CoA dehydrogenase: OMP39_06905, OMP39_09280.
(14) trans-Dec-2-enoyl-CoA <=> (S)-Hydroxydecanoyl-CoA. (S)-Hydroxydecanoyl-CoA <=> trans-Dec-2-enoyl-CoA + H2O (R04744, EC 4.2.1.17). Catalysed by enoyl-CoA hydratase: OMP39_03125.
(15) (S)-Hydroxydecanoyl-CoA <=> 3-Oxodecanoyl-CoA. (S)-Hydroxydecanoyl-CoA + NAD+ <=> 3-Oxodecanoyl-CoA + NADH + H+ (R04743, EC 1.1.1.35). Catalysed by 3-hydroxyacyl-CoA dehydrogenase: OMP39_02540, OMP39_07930.
(16) 3-Oxodecanoyl-CoA <=> Octanoyl-CoA + Acetyl-CoA. Octanoyl-CoA + Acetyl-CoA <=> CoA + 3-Oxodecanoyl-CoA (R03778, EC 2.3.1.16). Catalysed by acetyl-CoA acyltransferase: OMP39_02545.
(17) Octanoyl-CoA => trans-Oct-2-enoyl-CoA. Octanoyl-CoA + FAD <=> trans-Oct-2-enoyl-CoA + FADH2 (R03777, EC 1.3.8.7). Catalysed by acyl-CoA dehydrogenase: OMP39_06905, OMP39_09280.
(18) trans-Oct-2-enoyl-CoA <=> (S)-3-Hydroxyoctanoyl-CoA. (S)-3-Hydroxyoctanoyl-CoA <=> trans-Oct-2-enoyl-CoA + H2O (R04746, EC 4.2.1.17). Catalysed by enoyl-CoA hydratase: OMP39_03125.
(19) (S)-3-Hydroxyoctanoyl-CoA <=> 3-Oxooctanoyl-CoA. (S)-3-Hydroxyoctanoyl-CoA + NAD+ <=> 3-Oxooctanoyl-CoA + NADH + H+ (R04745, EC 1.1.1.35). Catalysed by 3-hydroxyacyl-CoA dehydrogenase: OMP39_02540, OMP39_07930.
(20) 3-Oxooctanoyl-CoA <=> Hexanoyl-CoA + Acetyl-CoA. Hexanoyl-CoA + Acetyl-CoA <=> CoA + 3-Oxooctanoyl-CoA (R04747, EC 2.3.1.16). Catalysed by acetyl-CoA acyltransferase: OMP39_02545.
(21) Hexanoyl-CoA => trans-Hex-2-enoyl-CoA. Hexanoyl-CoA + FAD <=> trans-Hex-2-enoyl-CoA + FADH2 (R04751, EC 1.3.8.1, 1.3.8.7). Catalysed by butyryl-CoA dehydrogenase: OMP39_12660; acyl-CoA dehydrogenase: OMP39_06905, OMP39_09280.
(22) trans-Hex-2-enoyl-CoA <=> (S)-Hydroxyhexanoyl-CoA. (S)-Hydroxyhexanoyl-CoA <=> trans-Hex-2-enoyl-CoA + H2O (R04749, EC 4.2.1.17). Catalysed by enoyl-CoA hydratase: OMP39_03125.
(23) (S)-Hydroxyhexanoyl-CoA <=> 3-Oxohexanoyl-CoA. (S)-Hydroxyhexanoyl-CoA + NAD+ <=> 3-Oxohexanoyl-CoA + NADH + H+ (R04748, EC 1.1.1.35). Catalysed by 3-hydroxyacyl-CoA dehydrogenase: OMP39_02540, OMP39_07930.
(24) 3-Oxohexanoyl-CoA <=> Butanoyl-CoA + Acetyl-CoA. Acetyl-CoA + Butanoyl-CoA <=> CoA + 3-Oxohexanoyl-CoA (R01177, EC 2.3.1.16, 2.3.1.9). Catalysed by acetyl-CoA C-acetyltransferase: OMP39_04950, OMP39_07230, OMP39_07925, OMP39_12675; acetyl-CoA acyltransferase: OMP39_02545.
(25) Butanoyl-CoA <=> Crotonoyl-CoA. Butanoyl-CoA + FAD <=> FADH2 + Crotonoyl-CoA (R01175, EC 1.3.8.1, 1.3.8.7). Catalysed by butyryl-CoA dehydrogenase: OMP39_12660; acyl-CoA dehydrogenase: OMP39_06905, OMP39_09280.
(26) Crotonoyl-CoA <=> (S)-3-Hydroxybutanoyl-CoA. (S)-3-Hydroxybutanoyl-CoA <=> Crotonoyl-CoA + H2O (R03026, EC 4.2.1.17). Catalysed by enoyl-CoA hydratase: OMP39_03125.
(27) (S)-3-Hydroxybutanoyl-CoA <=> Acetoacetyl-CoA. (S)-3-Hydroxybutanoyl-CoA + NAD+ <=> Acetoacetyl-CoA + NADH + H+ (R01975, EC 1.1.1.35). Catalysed by 3-hydroxyacyl-CoA dehydrogenase: OMP39_02540, OMP39_07930.
(28) Acetoacetyl-CoA <=> Acetyl-CoA. 2 Acetyl-CoA <=> CoA + Acetoacetyl-CoA (R00238, EC 2.3.1.16, 2.3.1.9). Catalysed by acetyl-CoA C-acetyltransferase: OMP39_04950, OMP39_07230, OMP39_07925, OMP39_12675; acetyl-CoA acyltransferase: OMP39_02545.

[Reaction sequence 3 (genes listed for only part of it)]
(1) Acetyl-CoA => Malonyl-CoA. ATP + Acetyl-CoA + HCO3- <=> ADP + Orthophosphate + Malonyl-CoA (R00742, EC 6.4.1.2). Catalysed by acetyl-CoA carboxylase, biotin carboxylase subunit: accC (OMP39_12230); acetyl-CoA carboxylase carboxyl transferase subunit alpha: OMP39_06770; acetyl-CoA carboxylase carboxyl transferase subunit beta: accD (OMP39_05530); acetyl-CoA carboxylase biotin carboxyl carrier protein: accB (OMP39_12225).
(2) Malonyl-CoA => Malonyl-[acyl-carrier protein]. Malonyl-CoA + Acyl-carrier protein <=> CoA + Malonyl-[acyl-carrier protein] (R01626, EC 2.3.1.39). Catalysed by [acyl-carrier-protein] S-malonyltransferase: fabD (OMP39_02720).
(3) From the substrate of step 1: Acetyl-CoA => Acetyl-[acyl-carrier protein]. Reaction R01624. No gene is listed for this step.
(4) Acetyl-[acyl-carrier protein] + Malonyl-[acyl-carrier protein] => Acetoacetyl-[acp]. Reaction R04355 (fabF), as in step 1 of reaction sequence 1.
- Alternative to steps 3-4: Acetyl-CoA + Malonyl-[acyl-carrier protein] => Acetoacetyl-[acp]. Acetyl-CoA + Malonyl-[acyl-carrier protein] <=> Acetoacetyl-[acp] + CoA + CO2 (R10707, EC 2.3.1.180). Catalysed by 3-oxoacyl-[acyl-carrier-protein] synthase III: OMP39_02715.

[Further reactions]
- Hexadecanoic acid => Palmitoyl-CoA. ATP + Hexadecanoic acid + CoA <=> AMP + Palmitoyl-CoA + Diphosphate (R01280, EC 6.2.1.3). Catalysed by long-chain-fatty-acid---CoA ligase: OMP39_00165, OMP39_00755, OMP39_04980, OMP39_10285, OMP39_12920, OMP39_13165.
- Hexadecanoyl-[acp] => 3-Oxostearoyl-[acp]. Hexadecanoyl-[acp] + Malonyl-[acyl-carrier protein] <=> 3-Oxostearoyl-[acp] + Acyl-carrier protein + CO2 (R07762, EC 2.3.1.179). Catalysed by 3-oxoacyl-[acyl-carrier-protein] synthase II: fabF.
- 3-Oxostearoyl-[acp] => (3R)-3-Hydroxyoctadecanoyl-[acyl-carrier protein]. 3-Oxostearoyl-[acp] + NADPH + H+ <=> (3R)-3-Hydroxyoctadecanoyl-[acyl-carrier protein] + NADP+ (R07763, EC 1.1.1.100). Catalysed by 3-oxoacyl-[acyl-carrier protein] reductase: fabG, OMP39_01995, OMP39_11035.
- (3R)-3-Hydroxyoctadecanoyl-[acyl-carrier protein] => (2E)-Octadecenoyl-[acp]. (3R)-3-Hydroxyoctadecanoyl-[acyl-carrier protein] <=> (2E)-Octadecenoyl-[acp] + H2O (R07764, EC 2.3.1.-, 4.2.1.-). Catalysed by 3-hydroxyacyl-[acyl-carrier-protein] dehydratase: fabZ.
- (2E)-Octadecenoyl-[acp] => Octadecanoyl-[acyl-carrier protein]. (2E)-Octadecenoyl-[acp] + NADH + H+ <=> Octadecanoyl-[acyl-carrier protein] + NAD+ (R07765, EC 1.3.1.9). Catalysed by enoyl-[acyl-carrier protein] reductase I: fabI.
- Links Stearoyl-CoA and Oleoyl-CoA. Stearoyl-CoA + 2 Ferrocytochrome b5 + Oxygen + 2 H+ <=> Oleoyl-CoA + 2 Ferricytochrome b5 + 2 H2O (R02222, EC 1.14.19.1). Catalysed by stearoyl-CoA desaturase (Delta-9 desaturase): OMP39_05025.

This pathway is Fatty acid metabolism - Caldimonas aquatica.
KEGG pathway saqa01212
Class: Pathway map

[Modules complete in this genome]
- beta-Oxidation, acyl-CoA synthesis (M00086)
- Fatty acid biosynthesis, initiation (M00082)
- Fatty acid biosynthesis, elongation (M00083)
- beta-Oxidation (M00087)
